A KEGG organism pathway
Organism: Moraxella sp. DOX410 (Prokaryotes > Bacteria > other Gammaproteobacteria > Moraxella)
Derived from the reference map by orthology, which does not show that the pathway is active here.
Only part of this genome's gene assignments is listed here.

[Reactions]
  D-Glucose 6-phosphate <=> D-Fructose 6-phosphate (R00771, EC 5.3.1.9). Catalysed by glucose-6-phosphate isomerase: pgi (RNZ41_01225).
  alpha,alpha'-Trehalose 6-phosphate => alpha,alpha-Trehalose. alpha,alpha'-Trehalose 6-phosphate + H2O <=> alpha,alpha-Trehalose + Orthophosphate (R02778, EC 3.1.3.12). Catalysed by trehalose 6-phosphate phosphatase: otsB (RNZ41_06770).

Name of this pathway: Starch and sucrose metabolism - Moraxella sp. DOX410
KEGG pathway mow00500
Class: Metabolism > Carbohydrate metabolism
